Methane metabolism in Salmonella enterica subsp enterica serovar Enteritidis str 648902 6 8
Subsystem of AGORA2 Salmonella enterica subsp enterica serovar Enteritidis str 648902 6 8, a genome-scale metabolic model of Salmonella enterica subsp enterica serovar Enteritidis str 648902 6 8, version 2.01. It holds 5 reactions and 5 genes.

reaction | equation | compartment | EC | gene rule | PMID
6P3HXI: 6-phospho-3-hexuloisomerase | D-arabino-6-Phospho-hex-3-ulose ⇌ D-Fructose 6-phosphate | cytosol | 5.3.1.27 | WP_001149563.1 or SEEE0268_RS41435 | -
FALDGAT: alpha,beta-Dihydroxyethyl-TPP:formaldehyde glycolaldehydetransferase | alpha,beta-Dihydroxyethyl-ThDP + formaldehyde ⇌ glycerone + proton + Thiamine diphosphate | cytosol | - | WP_000006777.1 | -
X5PGAT: D-Xylulose-5-phosphate:formaldehyde glycolaldehydetransferase | formaldehyde + D-xylulose 5-phosphate(2-) ⇌ glycerone + Glyceraldehyde 3-phosphate | cytosol | - | WP_000006777.1 | -
FALDH2: formaldehyde dehydrogenase | hydroxymethylglutathione + Nicotinamide adenine dinucleotide ⇌ S-formylglutathionate(1-) + proton + Nicotinamide adenine dinucleotide - reduced | cytosol | 1.1.1, 1.1.1.284 | SEEE0268_RS39715 | -
SHMGTyOX: S-(hydroxymethyl)glutathione:NADP+ oxidoreductase | S-(hydroxymethyl)glutathione(1-) + Nicotinamide adenine dinucleotide phosphate ⇌ S-formylglutathionate(1-) + proton + Nicotinamide adenine dinucleotide phosphate - reduced | cytosol | 1.1.1.284 | WP_000646124.1 or SEEE0268_RS39715 | -

Genes: WP_001149563.1, SEEE0268_RS41435, WP_000006777.1, SEEE0268_RS39715, WP_000646124.1